A KEGG organism pathway
Organism: Arsenophonus endosymbiont of Aleurodicus dispersus (Prokaryotes > Bacteria > Enterobacteria > Arsenophonus)
Derived from the reference map by orthology, which does not show that the pathway is active here.
Only part of this genome's gene assignments is listed here.

Genes
* secA (ARADI_0375): Protein translocase subunit SecA [K03070; EC 7.4.2.8]
* secE (ARADI_0616): preprotein translocase subunit SecE [K03073]
* secG (ARADI_0091): preprotein translocase subunit SecG [K03075]
* secY (ARADI_0461): preprotein translocase subunit SecY [K03076]
* ffh (ARADI_0421): Signal recognition particle protein [K03106; EC 3.6.5.4]
* ftsY (ARADI_0692): fused signal recognition particle receptor [K03110]
* yidC (ARADI_0358): YidC/Oxa1 family membrane protein insertase [K03217]

The pathway described above: Bacterial secretion system - Arsenophonus endosymbiont of Aleurodicus dispersus
KEGG pathway aen03070
Class: Environmental Information Processing > Membrane transport
